One subsystem of Oribacterium_sp._P6A1_[OrispP6A1_FD]-draft (thh32/MiMiC2), a genome-scale metabolic model of Oribacterium sp. P6A1: 8 reactions and 3 genes.

reaction | equation | compartment | EC | gene rule | PMID
Ethanol:NADP+ oxidoreductase | NADP + Ethanol <-> H+ + NADPH + Acetaldehyde | cytosol | 1.1.1.2 | scaffold00004_190330_191532 or scaffold00005_82107_83153 | -
Glycerol:NADP+ oxidoreductase | NADP + Glycerol <-> H+ + NADPH + D-Glyceraldehyde | cytosol | 1.1.1.2 | scaffold00004_190330_191532 or scaffold00005_82107_83153 | -
Tyramine:oxygen oxidoreductase(deaminating)(flavin-containing) | H2O + O2 + Tyramine -> NH3 + H2O2 + 4-Hydroxyphenylacetaldehyde | cytosol | 1.4.3.21 | scaffold00013_44990_46165 | -
Aminoacetone:oxygen oxidoreductase(deaminating)(flavin-containing) | H2O + O2 + Aminoacetone -> NH3 + H2O2 + 2-Oxopropanal | cytosol | 1.4.3.21 | scaffold00013_44990_46165 | -
Phenethylamine:oxygen oxidoreductase (deaminating) | H2O + O2 + Phenethylamine -> NH3 + H2O2 + alpha-Tolualdehyde | cytosol | 1.4.3.21 | scaffold00013_44990_46165 | -
indole-3-ethanol:NADP+ oxidoreductase | NADP + Tryptophol <-> H+ + NADPH + Indoleacetaldehyde | cytosol | 1.1.1.2 | scaffold00004_190330_191532 or scaffold00005_82107_83153 | -
4-(2-Aminoethyl)-1,2-benzenediol:oxygen oxidoreductase(deaminating)(flavin-containing) | H2O + O2 + Dopamine -> NH3 + H2O2 + Protocatechuatealdehyde | cytosol | 1.4.3.21 | scaffold00013_44990_46165 | -
6-Hydroxyhexanoate:NADP+ oxidoreductase | NADP + 6-Hydroxyhexanoate <-> H+ + NADPH + 6-Oxohexanoate | cytosol | 1.1.1.2 | scaffold00004_190330_191532 or scaffold00005_82107_83153 | -

Subsystem: L-tryptophan degradation X (mammalian, via tryptamine)